One subsystem of iIS312 (SBRG/bigg_models_data), a genome-scale metabolic model of an organism or community that the file does not name: 18 reactions and 1 gene.

- CO2 [extraorganism] <=> CO2 [cytosol]. CO2transporterviadiffusion, no gene assigned.
- ala DASH L e [extraorganism] <=> ala DASH L c [cytosol]. L-alaninereversibletransport, no gene assigned.
- glu DASH L e [extraorganism] + H+ [extraorganism] => glu DASH L c [cytosol] + H+ [cytosol]. L-glutamatetransportinviaprotonsymport, no gene assigned.
- H2O [extraorganism] <=> H2O [cytosol]. H2Otransportviadiffusion, no gene assigned.
- ATP C10H12N5O13P3 [cytosol] + H2O [cytosol] => ADP C10H12N5O10P2 [cytosol] + H+ [extraorganism] + Phosphate [cytosol]. ATPase,cytosolic (EC 3.6.1.15, 3.6.1.3, 3.6.1.5), encoded by TCDM_05654.
- H+ [extraorganism] + Phosphate [extraorganism] <=> H+ [cytosol] + Phosphate [cytosol]. phosphatetransport, no gene assigned.
- H+ [extraorganism] + Succinate [extraorganism] <=> H+ [cytosol] + Succinate [cytosol]. Succinateefflux, no gene assigned.
- b DASH D DASH glucose e [extraorganism] => b DASH D DASH glucose c [cytosol]. glucosetransport(uniport), no gene assigned.
- ATP C10H12N5O13P3 [cytosol] + H2O [cytosol] + pro DASH L e [extraorganism] => ADP C10H12N5O10P2 [cytosol] + H+ [cytosol] + Phosphate [cytosol] + pro DASH L c [cytosol]. L-prolinetransportinviaATPase, no gene assigned.
- Glycerol [cytosol] <=> Glycerol [extraorganism]. glyceroltransportviachannel, no gene assigned.
- Ammonium [extraorganism] <=> Ammonium [cytosol]. ammoniareversibletransport, no gene assigned.
- O2 [extraorganism] <=> O2 [cytosol]. O2transportinviadiffusion, no gene assigned.
- H+ [extraorganism] + pro DASH L e [extraorganism] => H+ [cytosol] + pro DASH L c [cytosol]. L-prolinetransportinviaprotonsymport, no gene assigned.
- Glycine [extraorganism] <=> Glycine [cytosol]. glycinereversibletransport, no gene assigned.
- Acetate [cytosol] <=> Acetate [extraorganism]. acetatetransport, no gene assigned.
- H+ [extraorganism] + thr DASH L e [extraorganism] => H+ [cytosol] + thr DASH L c [cytosol]. L-threoninetransportinviaprotonsymport, no gene assigned.
- a DASH D DASH glucose e [extraorganism] => a DASH D DASH glucose c [cytosol]. glucosetransport(uniport), no gene assigned.
- asp DASH L e [extraorganism] + H+ [extraorganism] => asp DASH L c [cytosol] + H+ [cytosol]. L-aspartatetransportinviaprotonsymport, no gene assigned.

Subsystem: Transport, Extracellular